Pathway: Taurine and hypotaurine metabolism - Shewanella baltica OS155
KEGG pathway sbl00430
Organism: Shewanella baltica OS155 (Prokaryotes > Bacteria > other Gammaproteobacteria > Shewanella)
The steps and any description are KEGG's general ones. This genome's genes are matched to them by orthology.
Class: Metabolism > Metabolism of other amino acids

## Phosphate acetyltransferase-acetate kinase pathway, acetyl-CoA => acetate (module M00579, complete in this genome)
Step 1: Acetyl-CoA <=> Acetyl phosphate. Acetyl-CoA + Orthophosphate <=> CoA + Acetyl phosphate (R00230, EC 2.3.1.8). Catalysed by phosphate acetyltransferase: Sbal_2675.
Step 2: Acetyl phosphate <=> Acetate. ATP + Acetate <=> ADP + Acetyl phosphate (R00315, EC 2.7.2.1). Catalysed by acetate kinase: Sbal_2674.

## Further reactions
L-Glutamate => 2-Oxoglutarate. L-Glutamate + NAD+ + H2O <=> 2-Oxoglutarate + Ammonia + NADH + H+ (R00243, EC 1.4.1.2). Catalysed by glutamate dehydrogenase: Sbal_2440.
Taurine => 5-L-Glutamyl-taurine. (5-L-Glutamyl)-peptide + Taurine <=> Peptide + 5-L-Glutamyl-taurine (R01687, EC 2.3.2.2). Catalysed by gamma-glutamyltranspeptidase / glutathione hydrolase: Sbal_0604, Sbal_2620.
L-Alanine <=> Pyruvate. L-Alanine + NAD+ + H2O <=> Pyruvate + Ammonia + NADH + H+ (R00396, EC 1.4.1.1). Catalysed by alanine dehydrogenase: Sbal_2154.

## Modules complete in this genome
Phosphate acetyltransferase-acetate kinase pathway, acetyl-CoA => acetate (M00579)
